2-Oxocarboxylic acid metabolism - Sulfurospirillum multivorans
KEGG pathway smul01210
Organism: Sulfurospirillum multivorans (Prokaryotes > Bacteria > Campylobacterota > Sulfurospirillum)
The steps and any description are KEGG's general ones. This genome's genes are matched to them by orthology.
Class: Pathway map

Valine/isoleucine biosynthesis, pyruvate => valine / 2-oxobutanoate => isoleucine (module M00019, complete in this genome):
1) Pyruvate => (S)-2-Acetolactate. (S)-2-Acetolactate + CO2 <=> 2 Pyruvate (R00226, EC 2.2.1.6). Catalysed by acetolactate synthase I/II/III large subunit: ilvI (SMUL_1643); acetolactate synthase I/III small subunit: ilvH (SMUL_1644).
2) (S)-2-Acetolactate <=> 3-Hydroxy-3-methyl-2-oxobutanoic acid (R05071, EC 1.1.1.86). Catalysed by ketol-acid reductoisomerase: ilvC (SMUL_1103).
3) 3-Hydroxy-3-methyl-2-oxobutanoic acid => (R)-2,3-Dihydroxy-3-methylbutanoate. (R)-2,3-Dihydroxy-3-methylbutanoate + NADP+ <=> 3-Hydroxy-3-methyl-2-oxobutanoic acid + NADPH + H+ (R04440, EC 1.1.1.86). Catalysed by ketol-acid reductoisomerase: ilvC.
Alternative to steps 2-3: (S)-2-Acetolactate => (R)-2,3-Dihydroxy-3-methylbutanoate. (R)-2,3-Dihydroxy-3-methylbutanoate + NADP+ <=> (S)-2-Acetolactate + NADPH + H+ (R04439, EC 1.1.1.86). Catalysed by ketol-acid reductoisomerase: ilvC.
4) (R)-2,3-Dihydroxy-3-methylbutanoate => 3-Methyl-2-oxobutanoic acid. (R)-2,3-Dihydroxy-3-methylbutanoate <=> 3-Methyl-2-oxobutanoic acid + H2O (R04441, EC 4.2.1.9). Catalysed by dihydroxy-acid dehydratase: ilvD (SMUL_0089).
5) 3-Methyl-2-oxobutanoic acid <=> L-Valine. L-Valine + 2-Oxoglutarate <=> 3-Methyl-2-oxobutanoic acid + L-Glutamate (R01214, EC 2.6.1.42). Catalysed by branched-chain amino acid aminotransferase: ilvE (SMUL_0241).
6) New starting compound: 2-Oxobutanoate => (S)-2-Aceto-2-hydroxybutanoate. Pyruvate + 2-Oxobutanoate <=> (S)-2-Aceto-2-hydroxybutanoate + CO2 (R08648, EC 2.2.1.6). Catalysed by acetolactate synthase I/II/III large subunit: ilvI; acetolactate synthase I/III small subunit: ilvH.
7) (S)-2-Aceto-2-hydroxybutanoate <=> (R)-3-Hydroxy-3-methyl-2-oxopentanoate (R05069, EC 1.1.1.86). Catalysed by ketol-acid reductoisomerase: ilvC.
8) (R)-3-Hydroxy-3-methyl-2-oxopentanoate => (R)-2,3-Dihydroxy-3-methylpentanoate. (R)-2,3-Dihydroxy-3-methylpentanoate + NADP+ <=> (R)-3-Hydroxy-3-methyl-2-oxopentanoate + NADPH + H+ (R05068, EC 1.1.1.86). Catalysed by ketol-acid reductoisomerase: ilvC.
9) (R)-2,3-Dihydroxy-3-methylpentanoate => (S)-3-Methyl-2-oxopentanoic acid. (R)-2,3-Dihydroxy-3-methylpentanoate <=> (S)-3-Methyl-2-oxopentanoic acid + H2O (R05070, EC 4.2.1.9). Catalysed by dihydroxy-acid dehydratase: ilvD.
10) (S)-3-Methyl-2-oxopentanoic acid <=> L-Isoleucine. L-Isoleucine + 2-Oxoglutarate <=> (S)-3-Methyl-2-oxopentanoic acid + L-Glutamate (R02199, EC 2.6.1.42). Catalysed by branched-chain amino acid aminotransferase: ilvE.

Citrate cycle, first carbon oxidation, oxaloacetate => 2-oxoglutarate (module M00010, complete in this genome):
1) Oxaloacetate + Acetyl-CoA => Citrate. Citrate + CoA <=> Acetyl-CoA + H2O + Oxaloacetate (R00351, EC 2.3.3.1, 2.3.3.5). Catalysed by citrate synthase: cisY (SMUL_3197); 2-methylcitrate synthase: SMUL_2197.
2) Citrate => Isocitrate. Citrate <=> cis-Aconitate + H2O (R01325, EC 4.2.1.3). Catalysed by aconitate hydratase 2 / 2-methylisocitrate dehydratase: acnB (SMUL_1600). Then: Isocitrate <=> cis-Aconitate + H2O (R01900, EC 4.2.1.3). Catalysed by aconitate hydratase 2 / 2-methylisocitrate dehydratase: acnB. Alternatively: Citrate <=> Isocitrate (R01324, EC 4.2.1.3). Catalysed by aconitate hydratase 2 / 2-methylisocitrate dehydratase: acnB.
3) Isocitrate => 2-Oxoglutarate. Isocitrate + NADP+ <=> Oxalosuccinate + NADPH + H+ (R01899, EC 1.1.1.42). Catalysed by isocitrate dehydrogenase: icd (SMUL_1442). Then: Oxalosuccinate <=> 2-Oxoglutarate + CO2 (R00268, EC 1.1.1.42). Catalysed by isocitrate dehydrogenase: icd. Alternatively: Isocitrate + NADP+ <=> 2-Oxoglutarate + CO2 + NADPH + H+ (R00267, EC 1.1.1.42). Catalysed by isocitrate dehydrogenase: icd.

Ornithine biosynthesis, glutamate => ornithine (module M00028, complete in this genome):
1) L-Glutamate => N-Acetyl-L-glutamate. Acetyl-CoA + L-Glutamate <=> CoA + N-Acetyl-L-glutamate (R00259, EC 2.3.1.1). Catalysed by amino-acid N-acetyltransferase: SMUL_0873; glutamate N-acetyltransferase / amino-acid N-acetyltransferase: argJ (SMUL_2247).
2) N-Acetyl-L-glutamate => N-Acetyl-L-glutamate 5-phosphate. ATP + N-Acetyl-L-glutamate <=> ADP + N-Acetyl-L-glutamate 5-phosphate (R02649, EC 2.7.2.8). Catalysed by acetylglutamate kinase: argB (SMUL_1932).
3) N-Acetyl-L-glutamate 5-phosphate => N-Acetyl-L-glutamate 5-semialdehyde. N-Acetyl-L-glutamate 5-semialdehyde + Orthophosphate + NADP+ <=> N-Acetyl-L-glutamate 5-phosphate + NADPH + H+ (R03443, EC 1.2.1.38). Catalysed by N-acetyl-gamma-glutamyl-phosphate reductase: argC (SMUL_0278).
4) N-Acetyl-L-glutamate 5-semialdehyde => N-Acetylornithine. N-Acetylornithine + 2-Oxoglutarate <=> N-Acetyl-L-glutamate 5-semialdehyde + L-Glutamate (R02283, EC 2.6.1.11). Catalysed by acetylornithine/N-succinyldiaminopimelate aminotransferase: argD (SMUL_1115).
5) N-Acetylornithine => L-Ornithine. N-Acetylornithine + L-Glutamate <=> L-Ornithine + N-Acetyl-L-glutamate (R02282, EC 2.3.1.35). Catalysed by glutamate N-acetyltransferase / amino-acid N-acetyltransferase: argJ.

Leucine biosynthesis, 2-oxoisovalerate => 2-oxoisocaproate (module M00432, complete in this genome):
1) 3-Methyl-2-oxobutanoic acid + Acetyl-CoA => alpha-Isopropylmalate. alpha-Isopropylmalate + CoA <=> Acetyl-CoA + 3-Methyl-2-oxobutanoic acid + H2O (R01213, EC 2.3.3.13). Catalysed by 2-isopropylmalate synthase: leuA (SMUL_0973), SMUL_2455.
2) alpha-Isopropylmalate => (2R,3S)-3-Isopropylmalate. alpha-Isopropylmalate <=> 2-Isopropylmaleate + H2O (R03968, EC 4.2.1.33). Catalysed by 3-isopropylmalate/(R)-2-methylmalate dehydratase large subunit: leuC1 (SMUL_0018), leuC2 (SMUL_3228); 3-isopropylmalate/(R)-2-methylmalate dehydratase small subunit: leuD1 (SMUL_0019), leuD2 (SMUL_2157). Then: (2R,3S)-3-Isopropylmalate <=> 2-Isopropylmaleate + H2O (R04001, EC 4.2.1.33). Catalysed by 3-isopropylmalate/(R)-2-methylmalate dehydratase large subunit: leuC1, leuC2; 3-isopropylmalate/(R)-2-methylmalate dehydratase small subunit: leuD1, leuD2.
3) (2R,3S)-3-Isopropylmalate => 4-Methyl-2-oxopentanoate. (2R,3S)-3-Isopropylmalate + NAD+ <=> (2S)-2-Isopropyl-3-oxosuccinate + NADH + H+ (R04426, EC 1.1.1.85). Catalysed by 3-isopropylmalate dehydrogenase: leuB (SMUL_2156). Then: 4-Methyl-2-oxopentanoate + CO2 <=> (2S)-2-Isopropyl-3-oxosuccinate (R01652). Non-enzymatic.

Isoleucine biosynthesis, pyruvate => 2-oxobutanoate (module M00535, partly present):
1) Pyruvate => (R)-2-Methylmalate. Reaction R07399. No gene is listed for this step.
2) (R)-2-Methylmalate => 2-Methylmaleate. (R)-2-Methylmalate <=> 2-Methylmaleate + H2O (R03896, EC 4.2.1.35). Catalysed by 3-isopropylmalate/(R)-2-methylmalate dehydratase large subunit: leuC1, leuC2; 3-isopropylmalate/(R)-2-methylmalate dehydratase small subunit: leuD1, leuD2.
3) 2-Methylmaleate => D-erythro-3-Methylmalate. 2-Methylmaleate + H2O <=> D-erythro-3-Methylmalate (R03898, EC 4.2.1.35). Catalysed by 3-isopropylmalate/(R)-2-methylmalate dehydratase large subunit: leuC1, leuC2; 3-isopropylmalate/(R)-2-methylmalate dehydratase small subunit: leuD1, leuD2.
4) D-erythro-3-Methylmalate => 2-Oxobutanoate. 2-Oxobutanoate + CO2 + NADH + H+ <=> D-erythro-3-Methylmalate + NAD+ (R00994, EC 1.1.1.85). Catalysed by 3-isopropylmalate dehydrogenase: leuB.

Further reactions:
L-Aspartate => 4-Phospho-L-aspartate. ATP + L-Aspartate <=> ADP + 4-Phospho-L-aspartate (R00480, EC 2.7.2.4). Catalysed by aspartate kinase: lysC (SMUL_1959).
4-Phospho-L-aspartate => L-Aspartate 4-semialdehyde. L-Aspartate 4-semialdehyde + Orthophosphate + NADP+ <=> 4-Phospho-L-aspartate + NADPH + H+ (R02291, EC 1.2.1.11). Catalysed by aspartate-semialdehyde dehydrogenase: asd (SMUL_0401).
Links 2-Oxoglutarate + L-Phenylalanine and L-Glutamate + Phenylpyruvate. L-Phenylalanine + 2-Oxoglutarate <=> Phenylpyruvate + L-Glutamate (R00694, EC 2.6.1.1). Catalysed by aspartate aminotransferase: aspC (SMUL_1648).
Links 2-Oxoglutarate + L-Tyrosine and L-Glutamate + 3-(4-Hydroxyphenyl)pyruvate. L-Tyrosine + 2-Oxoglutarate <=> 3-(4-Hydroxyphenyl)pyruvate + L-Glutamate (R00734, EC 2.6.1.1). Catalysed by aspartate aminotransferase: aspC.
2-Oxoglutarate => Succinyl-CoA. 2 Reduced ferredoxin + Succinyl-CoA + CO2 + 2 H+ <=> 2 Oxidized ferredoxin + 2-Oxoglutarate + CoA (R01197, EC 1.2.7.11, 1.2.7.3). Catalysed by 2-oxoglutarate/2-oxoacid ferredoxin oxidoreductase subunit alpha: oorA (SMUL_1453); 2-oxoglutarate/2-oxoacid ferredoxin oxidoreductase subunit beta: oorB (SMUL_1454); 2-oxoglutarate ferredoxin oxidoreductase subunit delta: oorD (SMUL_1452); 2-oxoglutarate ferredoxin oxidoreductase subunit gamma: SMUL_1455.
2-Oxoadipate <=> L-2-Aminoadipate. L-2-Aminoadipate + 2-Oxoglutarate <=> 2-Oxoadipate + L-Glutamate (R01939, EC 2.6.1.39). Catalysed by 2-aminoadipate transaminase: SMUL_2283.
Pyruvate => Acetyl-CoA. 2 Reduced ferredoxin + Acetyl-CoA + CO2 + 2 H+ <=> 2 Oxidized ferredoxin + Pyruvate + CoA (R01196, EC 1.2.7.1, 1.2.7.11). Catalysed by 2-oxoglutarate/2-oxoacid ferredoxin oxidoreductase subunit alpha: oorA; 2-oxoglutarate/2-oxoacid ferredoxin oxidoreductase subunit beta: oorB; pyruvate-ferredoxin/flavodoxin oxidoreductase: por (SMUL_2630).
Pyruvate => Acetyl-CoA. Pyruvate + CoA + Oxidized flavodoxin <=> Acetyl-CoA + CO2 + Reduced flavodoxin (R10866, EC 1.2.8.1). Catalysed by pyruvate-ferredoxin/flavodoxin oxidoreductase: por.
2-Oxobutanoate <=> (S)-2-Aminobutanoate. (S)-2-Aminobutanoate + 2-Oxoglutarate <=> 2-Oxobutanoate + L-Glutamate (R10991, EC 2.6.1.42). Catalysed by branched-chain amino acid aminotransferase: ilvE.
Oxaloacetate <=> L-Aspartate. L-Aspartate + 2-Oxoglutarate <=> Oxaloacetate + L-Glutamate (R00355, EC 2.6.1.1). Catalysed by aspartate aminotransferase: aspC.
alpha-Isopropylmalate => (2R,3S)-3-Isopropylmalate. (2R,3S)-3-Isopropylmalate <=> alpha-Isopropylmalate (R10170, EC 4.2.1.33). Catalysed by 3-isopropylmalate/(R)-2-methylmalate dehydratase large subunit: leuC1, leuC2; 3-isopropylmalate/(R)-2-methylmalate dehydratase small subunit: leuD1, leuD2.
(2R,3S)-3-Isopropylmalate => 4-Methyl-2-oxopentanoate. (2R,3S)-3-Isopropylmalate + NAD+ <=> 4-Methyl-2-oxopentanoate + CO2 + NADH + H+ (R10052, EC 1.1.1.85). Catalysed by 3-isopropylmalate dehydrogenase: leuB.
4-Methyl-2-oxopentanoate <=> L-Leucine. L-Leucine + 2-Oxoglutarate <=> 4-Methyl-2-oxopentanoate + L-Glutamate (R01090, EC 2.6.1.42). Catalysed by branched-chain amino acid aminotransferase: ilvE.
L-Alanine <=> Pyruvate. L-Alanine + Glyoxylate <=> Pyruvate + Glycine (R00369, EC 2.6.1.-). Catalysed by 2-aminoadipate transaminase: SMUL_2283.
2-(2'-Methylthio)ethylmalic acid <=> 3-(2'-Methylthio)ethylmalic acid (R08620, EC 4.2.1.170). Catalysed by 3-isopropylmalate/(R)-2-methylmalate dehydratase large subunit: leuC1, leuC2.
Links 2-Oxo-5-methylthiopentanoic acid and Homomethionine. 2-Oxo-5-methylthiopentanoic acid + L-Amino acid <=> Homomethionine + 2-Oxo acid (R08622, EC 2.6.1.-). Catalysed by branched-chain amino acid aminotransferase: ilvE.
2-(3'-Methylthio)propylmalic acid <=> 3-(3'-Methylthio)propylmalic acid (R08624, EC 4.2.1.170). Catalysed by 3-isopropylmalate/(R)-2-methylmalate dehydratase large subunit: leuC1, leuC2.
Links 2-Oxo-6-methylthiohexanoic acid and Dihomomethionine. 2-Oxo-6-methylthiohexanoic acid + L-Amino acid <=> Dihomomethionine + 2-Oxo acid (R08626, EC 2.6.1.-). Catalysed by branched-chain amino acid aminotransferase: ilvE.
2-(4'-Methylthio)butylmalic acid <=> 3-(4'-Methylthio)butylmalic acid (R08628, EC 4.2.1.170). Catalysed by 3-isopropylmalate/(R)-2-methylmalate dehydratase large subunit: leuC1, leuC2.
2-(5'-Methylthio)pentylmalic acid <=> 3-(5'-Methylthio)pentylmalic acid (R08634, EC 4.2.1.170). Catalysed by 3-isopropylmalate/(R)-2-methylmalate dehydratase large subunit: leuC1, leuC2.
2-(6'-Methylthio)hexylmalic acid <=> 3-(6'-Methylthio)hexylmalic acid (R08641, EC 4.2.1.170). Catalysed by 3-isopropylmalate/(R)-2-methylmalate dehydratase large subunit: leuC1, leuC2.
2-(7'-Methylthio)heptylmalic acid <=> 3-(7'-Methylthio)heptylmalic acid (R08645, EC 4.2.1.170). Catalysed by 3-isopropylmalate/(R)-2-methylmalate dehydratase large subunit: leuC1, leuC2.

Modules complete in this genome:
Valine/isoleucine biosynthesis, pyruvate => valine / 2-oxobutanoate => isoleucine (M00019)
Ornithine biosynthesis, glutamate => ornithine (M00028)
Citrate cycle, first carbon oxidation, oxaloacetate => 2-oxoglutarate (M00010)
Leucine biosynthesis, 2-oxoisovalerate => 2-oxoisocaproate (M00432)
Pyruvate oxidation, pyruvate => acetyl-CoA (M00307)
